Glycerolipid metabolism - Alteromonas macleodii Black Sea 11
KEGG pathway amk00561
Organism: Alteromonas macleodii Black Sea 11 (Prokaryotes > Bacteria > other Gammaproteobacteria > Alteromonas)
Projected from a reference pathway through KEGG orthologs, so not all of it need apply to this organism.
Class: Metabolism > Lipid metabolism

Acylglycerol degradation (module M00098, partly present)
1) Triacylglycerol => 1,2-Diacyl-sn-glycerol. Triacylglycerol + H2O <=> 1,2-Diacyl-sn-glycerol + Fatty acid (R02250, EC 3.1.1.3). Catalysed by triacylglycerol lipase: AMBLS11_17230; TAG lipase / steryl ester hydrolase / phospholipase A2 / LPA acyltransferase: AMBLS11_11655.
2) 1,2-Diacyl-sn-glycerol => 1-Acylglycerol. 1,2-Diacyl-sn-glycerol + H2O <=> 1-Acylglycerol + Fatty acid (R02687, EC 3.1.1.3). Catalysed by triacylglycerol lipase: AMBLS11_17230; TAG lipase / steryl ester hydrolase / phospholipase A2 / LPA acyltransferase: AMBLS11_11655.
3) 1-Acylglycerol => Glycerol. Reaction R01351. No gene is listed for this step.

Further reactions
* sn-Glycerol 3-phosphate => 1-Acyl-sn-glycerol 3-phosphate. sn-Glycerol 3-phosphate + Acyl-CoA <=> 1-Acyl-sn-glycerol 3-phosphate + CoA (R00851, EC 2.3.1.15). Catalysed by glycerol-3-phosphate O-acyltransferase: AMBLS11_18660.
* 1-Acyl-sn-glycerol 3-phosphate => Phosphatidate. Phosphatidate + CoA <=> 1-Acyl-sn-glycerol 3-phosphate + Acyl-CoA (R02241, EC 2.3.1.51). Catalysed by 1-acyl-sn-glycerol-3-phosphate acyltransferase: AMBLS11_14865; TAG lipase / steryl ester hydrolase / phospholipase A2 / LPA acyltransferase: AMBLS11_11655.
* 1,2-Diacyl-sn-glycerol => Triacylglycerol. Triacylglycerol + CoA <=> 1,2-Diacyl-sn-glycerol + Acyl-CoA (R02251, EC 2.3.1.20). Catalysed by wax synthase / diacylglycerol O-acyltransferase: AMBLS11_11640.
* Glycerol => sn-Glycerol 3-phosphate. ATP + Glycerol <=> ADP + sn-Glycerol 3-phosphate (R00847, EC 2.7.1.30). Catalysed by glycerol kinase: glpK (AMBLS11_00970).
* Acyl phosphate + sn-Glycerol 3-phosphate => 1-Acyl-sn-glycerol 3-phosphate. Acyl phosphate + sn-Glycerol 3-phosphate <=> 1-Acyl-sn-glycerol 3-phosphate + Orthophosphate (R12241, EC 2.3.1.275). Catalysed by acyl phosphate:glycerol-3-phosphate acyltransferase: AMBLS11_03150.
* 1,2-Diacyl-sn-glycerol => Phosphatidate. ATP + 1,2-Diacyl-sn-glycerol <=> ADP + Phosphatidate (R02240, EC 2.7.1.107). Catalysed by diacylglycerol kinase (ATP): AMBLS11_03790, AMBLS11_09470; diacylglycerol kinase (ATP): AMBLS11_08580.
* D-Glyceraldehyde <=> D-Glycerate. D-Glyceraldehyde + NAD+ + H2O <=> D-Glycerate + NADH + H+ (R01752, EC 1.2.1.3). Catalysed by aldehyde dehydrogenase (NAD+): AMBLS11_02405.
* D-Glycerate => 3-Phospho-D-glycerate. ATP + D-Glycerate <=> ADP + 3-Phospho-D-glycerate (R01514, EC 2.7.1.31). Catalysed by D-glycerate 3-kinase: AMBLS11_10055.
* Acyl-[acyl-carrier protein] => Acyl phosphate. Acyl-[acyl-carrier protein] + Orthophosphate <=> Acyl phosphate + Acyl-carrier protein (R12240, EC 2.3.1.274). Catalysed by phosphate acyltransferase: AMBLS11_07880.
